One subsystem of 24_shewanella_putrefaciens_gca_900457045 (hariszaf/metabolic_toy_model), a genome-scale metabolic model of an organism or community that the file does not name: 9 reactions and 8 genes.
The model file names no subsystems; reactions are grouped by the subsystem or pathway that their identifiers have in BiGG, VMH, KEGG or MetaCyc, so a group may be only a fragment of its pathway.

1. pyridoxine 5'-phosphate synthase, EC 2.6.99.2
   1-deoxy-D-xylulose5-phosphate + 3-Amino-2-oxopropyl phosphate → 2 H2O + Phosphate + H+ + Pyridoxine phosphate  (cytosol)
   Genes: ENSB:N63iGFlFkaHX-Df

2. Pyridoxine 5-phosphate:oxygen oxidoreductase (deaminating), EC 1.4.3.5
   O2 + Pyridoxine phosphate → Pyridoxal phosphate + H2O2  (cytosol)
   Genes: ENSB:MKi3UfLobmAr1If

3. pyridoxal-5'-phosphate phosphohydrolase, EC 3.1.3.74
   H2O + Pyridoxal phosphate → Phosphate + Pyridoxal  (cytosol)
   Genes: ENSB:MtQDFE6t4ucAfU8

4. D-erythrose 4-phosphate:NAD+ oxidoreductase, EC 1.2.1.72
   H2O + NAD + D-Erythrose4-phosphate → NADH + 2 H+ + 4-Phosphoerythronate  (cytosol)
   Genes: ENSB:3lEAaQeh_nhen4y

5. 4-phospho-D-erythronate:NAD+ 2-oxidoreductase, EC 1.1.1.290
   NAD + 4-Phosphoerythronate ⇌ NADH + H+ + 2-Oxo-3-hydroxy-4-phosphobutanoate  (cytosol)
   Genes: ENSB:yU-mTN9u7rsuNkR

6. O-Phospho-4-hydroxy-L-threonine:2-oxoglutarate aminotransferase, EC 2.6.1.52
   2-Oxoglutarate + 4-(Phosphonooxy)-threonine ⇌ L-Glutamate + 2-Oxo-3-hydroxy-4-phosphobutanoate  (cytosol)
   Genes: ENSB:cS9o1wVkRqjR-cm

7. Pyridoxamine-5'-phosphate:oxygen oxidoreductase (deaminating), EC 1.4.3.5
   H2O + O2 + Pyridoxamine phosphate → NH3 + Pyridoxal phosphate + H2O2  (cytosol)
   Genes: ENSB:MKi3UfLobmAr1If

8. NAD-dependent threonine 4-phosphate dehydrogenase, EC 1.1.1.262
   NAD + 4-(Phosphonooxy)-threonine ⇌ NADH + H+ + 2-Amino-3-oxo-4-phosphonooxybutyrate  (cytosol)
   Genes: ENSB:-rYpBsuZkFuXFeg

9. O-Phospho-4-hydroxy-L-threonine phospho-lyase (adding water), EC 4.2.3.1
   H2O + 4-(Phosphonooxy)-threonine → Phosphate + 4-Hydroxy-L-threonine  (cytosol)
   Genes: ENSB:sCLr7s8aHy5PX4Q

Subsystem: Vitamin B6 metabolism